A KEGG organism pathway
Organism: Synechococcus sp. LA31 (Prokaryotes > Bacteria > Cyanobacteriota > Synechococcus)
Genes are placed on KEGG's reference pathway by orthology. The organism may not use every step.
Only part of this genome's gene assignments is listed here.

Genes:
- KJJ24_10785: NADP-dependent isocitrate dehydrogenase [K00031; EC 1.1.1.42]
- KJJ24_03735: alanine--glyoxylate aminotransferase family protein [K00830; EC 2.6.1.44, 2.6.1.45, 2.6.1.51]
- KJJ24_14785: AMP-binding protein [K01897; EC 6.2.1.3]
- KJJ24_05070: superoxide dismutase [K04564; EC 1.15.1.1]
- KJJ24_14810: superoxide dismutase [K04564; EC 1.15.1.1]

This pathway is Peroxisome - Synechococcus sp. LA31.
KEGG pathway synl04146
Class: Cellular Processes > Transport and catabolism
